Glyoxylate Metabolism in an organism or community that the file does not name
Subsystem of SRR9220364.asm1 (Gibbons-Lab/2021_microbiome_course_data), a genome-scale metabolic model of an organism or community that the file does not name. It holds 4 reactions and 3 genes.
The model file names no subsystems; reactions are grouped by the subsystem or pathway that their identifiers have in BiGG, VMH, KEGG or MetaCyc, so a group may be only a fragment of its pathway.

1. Dehydroglycine Hydratase (DHGLYH)
   Dehydroglycine + H2O + H+ → Glyoxylate + Ammonium  (cytosol)
   Genes: none (spontaneous)

2. Glyoxalate carboligase (GLXCL), EC 4.1.1.47
   2 Glyoxylate + H+ → 2-Hydroxy-3-oxopropanoate + CO2  (cytosol)
   Genes: k141_28_35

3. Glycolate dehydrogenase (NADP) (GLYCLTDy), EC 1.1.1.79
   Glyoxylate + H+ + NADPH → Glycolate + NADP+  (cytosol)
   Genes: k141_24_132

4. Glycerate kinase (GLYCK), EC 2.7.1.31
   ATP + (R)-Glycerate → 3-Phospho-D-glycerate + ADP + H+  (cytosol)
   Genes: k141_7_22

Genes: k141_28_35, k141_7_22, k141_24_132